AGORA2 Salmonella enterica subsp enterica serovar Agona str 60 O 08: Exchange/demand reaction
Organism: Salmonella enterica subsp enterica serovar Agona str 60 O 08
226 reactions and 109 genes.

1. Demand for ATP, Cytosolic (DM_atp_c_)
   ATP + H2O → ADP + H+ + phosphate  (cytosol)

2. DNA replication (dreplication)
   → DNA replication  (cytosol)
   Genes: unknown gene and (SA60_RS26485 or WP_000918865.1) and SA60_RS27455 and unknown gene and SA60_RS25360 and SA60_RS05865 and unknown gene and SA60_RS10185 and unknown gene and (SA60_RS14875 or WP_001281271.1) and SA60_RS08930 and unknown genes and (WP_000059093.1 or SA60_RS25355) and SA60_RS08085 and unknown genes and SA60_RS22690 and SA60_RS26155 and SA60_RS15120 and SA60_RS24955 and SA60_RS08120 and (WP_000072046.1 or SA60_RS25370)

3. Protein biosynthesis (pbiosynthesis)
   → Protein biosynthesis  (cytosol)
   Genes: SA60_RS12055 and SA60_RS27700 and SA60_RS27840 and SA60_RS23025 and (SA60_RS27635 or WP_001285165.1) and SA60_RS18640 and SA60_RS20130 and SA60_RS18165 and SA60_RS23660 and SA60_RS27730 and SA60_RS16670 and unknown gene and SA60_RS20980 and unknown gene and SA60_RS10865 and SA60_RS27830 and SA60_RS25620 and SA60_RS23670 and SA60_RS10855 and SA60_RS09570 and SA60_RS27740 and (SA60_RS24235 or SA60_RS24695) and SA60_RS27710 and SA60_RS09590 and SA60_RS27530 and SA60_RS27695 and unknown gene and SA60_RS26880 and SA60_RS27430 and SA60_RS27790 and SA60_RS16630 and SA60_RS27705 and SA60_RS14425 and SA60_RS18655 and SA60_RS27780 and SA60_RS10195 and SA60_RS04905 and SA60_RS27715 and SA60_RS20135 and SA60_RS14620 and SA60_RS20975 and SA60_RS09575 and SA60_RS13955 and SA60_RS27785 and SA60_RS07410 and SA60_RS10105 and SA60_RS27685 and SA60_RS09585 and SA60_RS05515 and SA60_RS27725 and SA60_RS27750 and SA60_RS27760 and (SA60_RS22695 or SA60_RS21500) and SA60_RS27720 and SA60_RS27770 and SA60_RS26480 and SA60_RS10850 and (SA60_RS21495 or SA60_RS06840) and unknown gene and SA60_RS09580 and SA60_RS27745 and SA60_RS19110 and SA60_RS27775 and SA60_RS10450 and SA60_RS27675 and SA60_RS27835 and SA60_RS27755 and SA60_RS14625 and SA60_RS27125 and SA60_RS27680 and SA60_RS27795 and SA60_RS25350 and SA60_RS26885 and SA60_RS27735 and SA60_RS27665 and SA60_RS27765 and SA60_RS14420

4. RNA transcription (rtranscription)
   → RNA transcription  (cytosol)
   Genes: SA60_RS27670 and (WP_000239725.1 or SA60_RS25345) and SA60_RS25790 and (WP_001031038.1 or SA60_RS14350) and SA60_RS05475 and unknown gene and (WP_001120159.1 or SA60_RS26490) and SA60_RS27850 and unknown gene and SA60_RS18645 and unknown gene and SA60_RS26455 and SA60_RS27845

Boundary reactions, cytosol, leaves the system: 4-Hydroxy-benzyl alcohol; 5-deoxyribose; 5-Methylthio-D-ribose; S-Adenosyl-4-methylthio-2-oxobutanoate; Hydroquinone; Sodium; Biotin; 5-Deoxyadenosine; [ThiS protein].

Boundary reactions, cytosol, both ways: 4,5-dihydroxy-2,3-pentanedione; Produced biomass; Peptidoglycan polymer (n-1 subunits); 5,6-Dimethylbenzimidazole; Sulfur; Thiocarboxy-[ThiS protein].

Boundary reactions, extracellular space, both ways: (S)-propane-1,2-diol; 1,5-Diaminopentane; 2-Dehydro-3-deoxy-D-gluconate; 2-Demethylmenaquinone 8; (3,4-dihydroxyphenyl)acetate; L-dopa; 3-Hydroxyphenylacetate; 4-Aminobutanoate; 5-Aminosalicylic Acid (Mesalamine); 5-Fluorouracil; 7-Aminoclonazepam; chenodeoxycholate; Acetate; N-Acetyl-5-Aminosalicylic Acid; Acetaldehyde; N-acetyl-D-glucosamine; N-Acetylisoniazid; N-acetylneuraminate; Adenine; Adenosine; Adenosylcobalamin; 2-Oxoglutarate; D-alanine; L-alanine; L-alanyl-L-aspartate; L-alanyl-L-glutamine; L-alanyl-L-glutamate; L-alanylglycine; L-alanyl-L-histidine; L-alanyl-L-leucine; L-alanyl-L-threonine; Allantoin; 7-Amino Nitrozepam; L-arabinose; Arabinotriose; Arbutin; L-arginine; L-aspartate; benzoate; Benzamide; calcium(2+); Cob(I)alamin; Cob(II)alamin; Cadmium; L-cysteinylglycine; Chloramphenicol; Cholate; Citrate; Chloride; Carbon dioxide; Co2+; L-Carnitine; cytosine; crotonobetaine; Cu2+; L-cysteine; Cytidine; Clonazepam; 2-deoxyadenosine; deoxycholic acid; Deoxycytidine; Gemcitabine; 2,2-Difluorodeoxyuridine; glycochenodeoxycholate; Deoxyguanosine; Deoxyinosine; Dimethyl sulfide; Dimethyl sulfoxide; Dopamine; 2-deoxy-D-ribose; Deoxyuridine; Ethanolamine; Ethanol; 5-Fluorocytosine; Fe2+; Fe3+; Ferrichrome; Formate; D-Fructose; L-Fucose 1-phosphate; L-fucose; Fumarate; D-Glucose 6-phosphate; D-Galactose; D-Galactarate; galactitol; D-Galacturonate; D-Glucosamine; gamma-butyrobetaine; glycolaldehyde; glycocholate; D-glucose; D-gluconate; D-glucarate(2-); D-glucuronate; L-glutamine; L-glutamate; Glycine; Glycyl-L-asparagine; Glycyl-L-aspartate; glycine betaine; Glycerol; Glycerol 3-phosphate; Gly-Cys; Glycyl-L-glutamine; Glycyl-L-glutamate; Glycylleucine; Glycyl-L-methionine; Glycylphenylalanine; Glycylproline; Glycyl-L-tyrosine; Guanosine; proton; Water; Hydrogen sulfide; Hexadecanoate (n-C16:0); Hg2+; L-histidine; Hypoxanthine; L-Idonate; L-isoleucine; myo-inositol; Inosine; Isoniazid; potassium; D-lactate; L-lactate; L-leucine; L-lysine; L-malate; Maltose; Maltohexaose; maltotriose; D-Mannose; D-Mannose 6-phosphate; mannotriose (beta-1,4); Melibiose; methanol; D-Methionine; L-methionine; L-methionyl-L-alanine; L-methionine-R-sulfoxide; L-Methionine Sulfoxide; magnesium; Mn2+; D-Mannitol; Menaquinone 8; Sodium; Nitrosochloramphenicol; Ammonium.

Boundary reactions, extracellular space, both ways: nickel; NMN; Nitrite; Nitrate; Nitrazepam, Benzalin, Neozepam; O2; Oxaloacetate; octadecanoate (n-C18:0); Ornithine; oxalate(2-); Lead; p-Cresol; L-phenylalanine; Protoheme; hydrogenphosphate; Pimelate; (R)-Pantothenate; Propionate; Diphosphate; Phenylpropanoate; L-proline; Putrescine; Pyruvate; D-ribose; L-Rhamnose; Salicin; D-glucitol; selenate; selenite; D-serine; L-serine; Siroheme; sulfate; Spermidine; Succinate; Sucrose; Taurine; taurocholate; taurochenodeoxycholate; Taurodeoxycholic acid; Thiamin; L-threonine; Thymidine; trimethylamine; Trimethylamine N-oxide; Trehalose; L-tryptophan; thiosulfate(2-); tetradecanoate (n-C14:0); L-tyrosine; uracil; Uridine; L-valine; Xanthine; xanthosine; aldehydo-D-xylose; Zinc.

Genes: SA60_RS26485, WP_000918865.1, SA60_RS27455, SA60_RS25360, SA60_RS05865, SA60_RS10185, SA60_RS14875, WP_001281271.1, SA60_RS08930, WP_000059093.1, SA60_RS25355, SA60_RS08085, SA60_RS22690, SA60_RS26155, SA60_RS15120, SA60_RS24955, SA60_RS08120, WP_000072046.1, SA60_RS25370, SA60_RS12055, SA60_RS27700, SA60_RS27840, SA60_RS23025, SA60_RS27635, WP_001285165.1, SA60_RS18640, SA60_RS20130, SA60_RS18165, SA60_RS23660, SA60_RS27730, SA60_RS16670, SA60_RS20980, SA60_RS10865, SA60_RS27830, SA60_RS25620, SA60_RS23670, SA60_RS10855, SA60_RS09570, SA60_RS27740, SA60_RS24235, SA60_RS24695, SA60_RS27710, SA60_RS09590, SA60_RS27530, SA60_RS27695, SA60_RS26880, SA60_RS27430, SA60_RS27790, SA60_RS16630, SA60_RS27705, SA60_RS14425, SA60_RS18655, SA60_RS27780, SA60_RS10195, SA60_RS04905, SA60_RS27715, SA60_RS20135, SA60_RS14620, SA60_RS20975, SA60_RS09575, SA60_RS13955, SA60_RS27785, SA60_RS07410, SA60_RS10105, SA60_RS27685, SA60_RS09585, SA60_RS05515, SA60_RS27725, SA60_RS27750, SA60_RS27760, SA60_RS22695, SA60_RS21500, SA60_RS27720, SA60_RS27770, SA60_RS26480, SA60_RS10850, SA60_RS21495, SA60_RS06840, SA60_RS09580, SA60_RS27745, SA60_RS19110, SA60_RS27775, SA60_RS10450, SA60_RS27675, SA60_RS27835, SA60_RS27755, SA60_RS14625, SA60_RS27125, SA60_RS27680, SA60_RS27795, SA60_RS25350, SA60_RS26885, SA60_RS27735, SA60_RS27665, SA60_RS27765, SA60_RS14420, SA60_RS27670, WP_000239725.1, SA60_RS25345, SA60_RS25790, WP_001031038.1, SA60_RS14350, SA60_RS05475, WP_001120159.1, SA60_RS26490, SA60_RS27850, SA60_RS18645, SA60_RS26455, SA60_RS27845